One subsystem of 638 (emmaatlls/git_repository_emma), a genome-scale metabolic model of an organism or community that the file does not name: 6 reactions and 1 gene.
The model file names no subsystems; reactions are grouped by the subsystem or pathway that their identifiers have in BiGG, VMH, KEGG or MetaCyc, so a group may be only a fragment of its pathway.

1. NADH hydratase
   H2O + NADH → (R)-NADHX  (cytosol)
   Genes: none (spontaneous)

2. NADHX epimerase
   Adenosine 5'-(3-{5-[(2S)-5-carbamoyl-2-hydroxy-3,4-dihydropyridin-1-yl]-5-deoxy-?-D-ribofuranosyl} dihydrogen diphosphate) ⇌ (R)-NADHX  (cytosol)
   Genes: PIEJJB_03056

3. NADHX dehydratase
   ADP + Adenosine 5'-(3-{5-[(2S)-5-carbamoyl-2-hydroxy-3,4-dihydropyridin-1-yl]-5-deoxy-?-D-ribofuranosyl} dihydrogen diphosphate) → AMP + H+ + NADH + Phosphate  (cytosol)
   Genes: PIEJJB_03056

4. NADPH hydratase
   H2O + NADPH → (R)-NADPHX  (cytosol)
   Genes: none (spontaneous)

5. NADPHX epimerase
   (R)-NADPHX ⇌ (S)-NADPHX  (cytosol)
   Genes: PIEJJB_03056

6. NADPHX dehydratase
   ADP + (S)-NADPHX → AMP + H+ + NADPH + Phosphate  (cytosol)
   Genes: PIEJJB_03056

Subsystem: Metabolite Repair